AGORA 1.03 Bacteroides sp. 3_1_40A: Citric acid cycle
Organism: Bacteroides sp. 3_1_40A
18 reactions and 17 genes.

1. Aconitase (ACONT), EC 4.2.1.3
   Citrate <=> Isocitrate  (cytosol)
   Genes: 469593.3.peg.4486

2. aconitase (half-reaction B, Isocitrate hydro-lyase) (ACONTb), EC 4.2.1.3
   cis-Aconitate + H2O <=> Isocitrate  (cytosol)
   Genes: 469593.3.peg.4486

3. Isocitrate Dehydrogenase (NADP) (ICDHy)
   Isocitrate + NADP+ => 2-Oxoglutarate + CO2 + NADPH  (cytosol)
   Genes: 469593.3.peg.4487

4. 2-oxoglutarate synthase (rev) (OOR2r)
   CO2 + Reduced ferredoxin + Succinyl-CoA <=> 2-Oxoglutarate + CoA + Oxidized ferredoxin + H+  (cytosol)
   Genes: (469593.3.peg.2368 and 469593.3.peg.2369 and 469593.3.peg.2371) or (469593.3.peg.73 and 469593.3.peg.74)

5. aconitase (half-reaction A, Citrate hydro-lyase) (ACONTa), EC 4.2.1.3
   Citrate <=> cis-Aconitate + H2O  (cytosol)
   Genes: 469593.3.peg.4486

6. Oxaloacetate synthase, reversible (OAASr)
   Citrate + CoA + H+ <=> Acetyl-CoA + H2O + Oxaloacetate  (cytosol)
   Genes: 469593.3.peg.4488

7. Malate Dehydrogenase (MDH), EC 1.1.1.299, 1.1.1.37
   (S)-malate(2-) + NAD+ <=> H+ + NADH + Oxaloacetate  (cytosol)
   Genes: 469593.3.peg.2720 or 469593.3.peg.479

8. phosphoenolpyruvate carboxykinase (PPCKr)
   ATP + Oxaloacetate <=> ADP + CO2 + Phosphoenolpyruvate  (cytosol)
   Genes: 469593.3.peg.77

9. pyruvate carboxylase (PC), EC 6.4.1.1
   ATP + Bicarbonate + pyruvate => ADP + H+ + Oxaloacetate + phosphate  (cytosol)
   Genes: 469593.3.peg.1130 or 469593.3.peg.4509

10. succinate dehyrdogenase (SUCD4)
   FADH2 + Ubiquinone-8 <=> FAD + Ubiquinol-8  (cytosol)
   Genes: 469593.3.peg.786 and 469593.3.peg.787

11. fumarate reductase (FRD2)
   Fumarate + Menaquinol 8 => Menaquinone 8 + Succinate  (cytosol)
   Genes: 469593.3.peg.786 and 469593.3.peg.787

12. succinate dehydrogenase (irreversible) (menaquinone8) (SUCDimq)
   Menaquinone 8 + Succinate => Fumarate + Menaquinol 8  (cytosol)
   Genes: 469593.3.peg.786 and 469593.3.peg.787 and 469593.3.peg.788

13. fumarate reductase (FRD3), EC 1.3.99.1
   2-Demethylmenaquinol 8 + Fumarate => 2-Demethylmenaquinone 8 + Succinate  (cytosol)
   Genes: 469593.3.peg.786 and 469593.3.peg.787

14. succinate dehydrogenase (SUCD1), EC 1.3.5.1
   FAD + Succinate <=> FADH2 + Fumarate  (cytosol)
   Genes: 469593.3.peg.786 and 469593.3.peg.787

15. fumarate reductase (FRD7)
   Fumarate + Ubiquinol-8 => Ubiquinone-8 + Succinate  (cytosol)

16. succinate dehydrogenase (irreversible) (SUCDi)
   Ubiquinone-8 + Succinate => Fumarate + Ubiquinol-8  (cytosol)
   Genes: 469593.3.peg.786 and 469593.3.peg.787

17. Fumarase (FUM), EC 4.2.1.2
   Fumarate + H2O <=> (S)-malate(2-)  (cytosol)
   Genes: 469593.3.peg.3928

18. succinyl-CoA synthetase (ADP-forming) (SUCOAS), EC 6.2.1.5
   ATP + CoA + Succinate <=> ADP + phosphate + Succinyl-CoA  (cytosol)